Path2Models BMID000000141524: Inositol phosphate metabolism
Organism: Thiomonas intermedia (strain K12)
8 reactions and 11 genes.
The model assigns no subsystems; reactions are grouped by the KEGG pathway of their KEGG reaction, so a group may be only a fragment of its pathway. Arrows are two-way because the pipeline did not curate directions.

- glycerone phosphate ⇌ D-glyceraldehyde 3-phosphate in the intracellular. D-glyceraldehyde-3-phosphate aldose-ketose-isomerase (EC 5.3.1.1), encoded by Tint_2270 or MetaCyc_GH6C_2305_MONOMER. KEGG R01015.
- H2O + 1D-myo-inositol 4-phosphate(2-) ⇌ myo-inositol + phosphate in the intracellular. 1D-myo-Inositol 4-phosphate phosphohydrolase (EC 3.1.3.25), encoded by Tint_0960 or Tint_0992. KEGG R01186.
- H2O + 1D-myo-inositol 3-phosphate(2-) ⇌ myo-inositol + phosphate in the intracellular. 1D-myo-Inositol 3-phosphate phosphohydrolase (EC 3.1.3.25), encoded by Tint_0960 or Tint_0992 or MetaCyc_GH6C_969_MONOMER or MetaCyc_GH6C_1001_MONOMER. KEGG R01187.
- H2O + 1D-myo-inositol 1-phosphate(2-) ⇌ myo-inositol + phosphate in the intracellular. 1D-myo-Inositol 1-phosphate phosphohydrolase (EC 3.1.3.25), encoded by Tint_0960 or Tint_0992 or MetaCyc_GH6C_136_MONOMER or MetaCyc_GH6C_969_MONOMER or MetaCyc_GH6C_1001_MONOMER or MetaCyc_GH6C_1818_MONOMER. KEGG R01185.
- H2O + a 1-phosphatidyl-1D-myo-inositol ⇌ 1,2-diacyl-sn-glycerol + 1D-myo-inositol 1-phosphate(2-) in the intracellular. 1-Phosphatidyl-D-myo-inositol inositolphosphohydrolase (EC 3.1.4.3, 4.6.1.13), encoded by Tint_2706. KEGG R03332.
- beta-D-glucose 6-phosphate(2-) ⇌ 1D-myo-inositol 3-phosphate(2-) in the intracellular. 1D-myo-inositol-3-phosphate lyase (isomerizing) (EC 5.5.1.4), no gene assigned. KEGG R07324.
- CoA + 3-oxopropanoate + NAD(+) ⇌ NADH(2-) + CO(2) + acetyl-CoA(4-) in the intracellular. 3-Oxopropanoate:NAD+ oxidoreductase (decarboxylating, CoA-acetylating) (EC 1.2.1.-, 1.2.1.18, 1.2.1.27), encoded by Tint_0732 or MetaCyc_GH6C_740_MONOMER. KEGG R00705.
- CO(2) + acetyl-CoA(4-) + NADPH ⇌ CoA + 3-oxopropanoate + NADP(+) in the intracellular. 3-Oxopropanoate:NADP+ oxidoreductase (decarboxylating, CoA-acetylating) (EC 1.2.1.-, 1.2.1.18), encoded by Tint_0732. KEGG R00706.